AGORA2 Escherichia coli TW07945: Nucleotide interconversion
Organism: Escherichia coli TW07945
77 reactions and 47 genes.

1. 2,3-Cyclic UMP 3-nucleotidohydrolase, EC 3.1.4.16
   2,3-cyclic UMP(1-) + Water -> 3-UMP(2-) + proton  (cytosol)
   Genes: ECTW07945_RS00855

2. 2,3-Cyclic CMP 3-nucleotidohydrolase, EC 3.1.4.16
   2,3-Cyclic CMP + Water -> 3-cmp + proton  (cytosol)
   Genes: ECTW07945_RS00855

3. 2,3-Cyclic AMP 3-nucleotidohydrolase, EC 3.1.4.16
   2,3-Cyclic AMP + Water -> 3-AMP(2-) + proton  (cytosol)
   Genes: ECTW07945_RS00855

4. 2,3-Cyclic GMP 3-nucleotidohydrolase, EC 3.1.4.16
   2,3-Cyclic GMP + Water -> 3-GMP + proton  (cytosol)
   Genes: ECTW07945_RS00855

5. Adenylate Kinase, EC 2.7.4.3
   AMP + ATP <-> 2 ADP  (cytosol)
   Genes: 1005516.3.620_17.peg

6. adenylate kinase (Inorganic triphosphate), EC 2.7.4.3
   AMP + triphosphate(5-) <-> ADP + Diphosphate  (cytosol)
   Genes: ECTW07945_RS21970

7. Adentylate Kinase (GTP), EC 2.7.4.10, 2.7.4.4
   AMP + GTP <-> ADP + GDP  (cytosol)
   Genes: 1005516.3.620_17.peg

8. Adenylate Cyclase, EC 4.6.1.1
   ATP -> 3,5-cyclic AMP(1-) + Diphosphate  (cytosol)
   Genes: (ECTW07945_RS02935 or ECTW07945_RS06910) or (ECTW07945_RS02935 or ECTW07945_RS06910)

9. ADPribose Diphosphatase, EC 3.6.1.13
   ADPribose + Water -> AMP + 2 proton + alpha-D-Ribose 5-phosphate  (cytosol)
   Genes: ECTW07945_RS06980

10. AMP nucleosidase, EC 3.2.2.4
   AMP + Water -> Adenine + alpha-D-Ribose 5-phosphate  (cytosol)
   Genes: ECTW07945_RS12725

11. adenine deaminase, EC 3.5.4.2
   Adenine + Water + proton -> Hypoxanthine + Ammonium  (cytosol)
   Genes: ECTW07945_RS03605

12. hypoxanthine dehydrogenase, EC 1.17.1.4
   Water + Hypoxanthine + Nicotinamide adenine dinucleotide -> proton + Nicotinamide adenine dinucleotide - reduced + Xanthine  (cytosol)
   Genes: ECTW07945_RS22830 or ECTW07945_RS07820 or ECTW07945_RS07815 or ECTW07945_RS07810

13. Purine-Nucleoside Phosphorylase (Xanthosine), EC 2.4.2.-, 2.4.2.1
   hydrogenphosphate + xanthosine <-> alpha-D-Ribose 1-phosphate + Xanthine  (cytosol)
   Genes: ECTW07945_RS24420

14. Purine-Nucleoside Phosphorylase (Adenosine), EC 2.4.2.1
   Adenosine + hydrogenphosphate <-> Adenine + alpha-D-Ribose 1-phosphate  (cytosol)
   Genes: ECTW07945_RS24420

15. Ap4A hydrolase, EC 3.6.1.41
   P(1),P(4)-bis(5-adenosyl) tetraphosphate(4-) + Water -> 2 ADP + 2 proton  (cytosol)
   Genes: ECTW07945_RS24090

16. 3, 5-Bisphosphate Nucleotidase, EC 3.1.3.7, 3.1.3.97
   Water + adenosine 3,5-bismonophosphate(4-) -> AMP + hydrogenphosphate  (cytosol)
   Genes: ECTW07945_RS00850

17. ATPcytidine 5-Phosphotransferase, EC 2.7.1.213, 2.7.1.48
   ATP + Cytidine -> ADP + CMP + proton  (cytosol)
   Genes: ECTW07945_RS12315

18. cytidine kinase (GTP), EC 2.7.1.213, 2.7.1.48
   Cytidine + GTP -> CMP + GDP + proton  (cytosol)
   Genes: ECTW07945_RS12315

19. Cytidylate Kinase (CMP), EC 2.7.4.14, 2.7.4.25
   ATP + CMP <-> ADP + CDP  (cytosol)
   Genes: ECTW07945_RS19660

20. adenylate kinase (CTP)
   AMP + CTP <-> ADP + CDP  (cytosol)
   Genes: 1005516.3.620_17.peg

21. Nucleoside-Diphosphate Kinase (ATP:CDP), EC 2.7.4.6
   ATP + CDP <-> ADP + CTP  (cytosol)
   Genes: ECTW07945_RS09460

22. dCTP deaminase, EC 3.5.4.13
   CTP + Water + proton -> Ammonium + UTP  (cytosol)
   Genes: ECTW07945_RS12320

23. CTP Synthase (NH3), EC 6.3.4.2
   ATP + Ammonium + UTP -> ADP + CTP + 2 proton + hydrogenphosphate  (cytosol)
   Genes: ECTW07945_RS08300

24. ribonucleoside-triphosphate reductase (CTP), EC 1.17.4.2
   CTP + Reduced thioredoxin -> dCTP + Water + Oxidized thioredoxin  (cytosol)
   Genes: ECTW07945_RS00745

25. adenylate kinase (dCTP)
   AMP + dCTP <-> ADP + dCDP  (cytosol)
   Genes: 1005516.3.620_17.peg

26. Cytidylate Kinase (dCMP), EC 2.7.4.13, 2.7.4.14, 2.7.4.25
   ATP + dCMP <-> ADP + dCDP  (cytosol)
   Genes: ECTW07945_RS19660

27. Nucleoside-Diphosphate Kinase (ATP:dCDP), EC 2.7.4.6
   ATP + dCDP <-> ADP + dCTP  (cytosol)
   Genes: ECTW07945_RS09460

28. dCTP deaminase, EC 3.5.4.13
   dCTP + Water + proton -> dUTP + Ammonium  (cytosol)
   Genes: ECTW07945_RS12320

29. adenylate kinase (dUTP)
   AMP + dUTP <-> ADP + dUDP  (cytosol)
   Genes: 1005516.3.620_17.peg

30. Nucleoside-Diphosphate Kinase (ATP:dUDP), EC 2.7.4.6
   ATP + dUDP <-> ADP + dUTP  (cytosol)
   Genes: ECTW07945_RS09460

31. UTPcytidine 5-phosphotransferase, EC 2.7.1.48
   Cytidine + UTP -> CMP + proton + UDP  (cytosol)
   Genes: ECTW07945_RS12315

32. Nucleoside-Diphosphate Kinase (ATP:UDP), EC 2.7.4.6
   ATP + UDP <-> ADP + UTP  (cytosol)
   Genes: 1005516.3.3260_16.peg

33. ribonucleoside-triphosphate reductase (UTP), EC 1.17.4.2
   Reduced thioredoxin + UTP -> dUTP + Water + Oxidized thioredoxin  (cytosol)
   Genes: ECTW07945_RS00745

34. Uridine triphosphate:AMP phosphotransferase, EC 2.7.4.10
   AMP + UTP <-> ADP + UDP  (cytosol)
   Genes: 1005516.3.620_17.peg

35. Ribonucleoside-Diphosphate Reductase (CDP), EC 1.17.4.1
   CDP + Reduced thioredoxin -> dCDP + Water + Oxidized thioredoxin  (cytosol)
   Genes: ECTW07945_RS11100 or (ECTW07945_RS08810 and ECTW07945_RS08815 and ECTW07945_RS08805) or ECTW07945_RS11105

36. Deoxyguanylate Kinase (dGMP:ATP), EC 2.7.4.12, 2.7.4.13, 2.7.4.8
   ATP + dGMP <-> ADP + dGDP  (cytosol)
   Genes: ECTW07945_RS03900 or ECTW07945_RS01425

37. adenylate kinase (dGTP)
   AMP + dGTP <-> ADP + dGDP  (cytosol)
   Genes: 1005516.3.620_17.peg

38. Nucleoside-Diphosphate Kinase (ATP:dGDP), EC 2.7.4.6
   ATP + dGDP <-> ADP + dGTP  (cytosol)
   Genes: ECTW07945_RS09460

39. Deoxyuridine Kinase (ATP:Deoxyuridine), EC 2.7.1.145, 2.7.1.21
   ATP + Deoxyuridine -> ADP + dUMP + proton  (cytosol)
   Genes: ECTW07945_RS16805

40. Thymidylate Synthase, EC 2.1.1.45
   dUMP + 5,10-Methylenetetrahydrofolate -> 7,8-Dihydrofolate + dTMP  (cytosol)
   Genes: 1005516.3.3567_20.peg

41. DTMP Kinase, EC 2.7.4.12, 2.7.4.13, 2.7.4.9
   ATP + dTMP -> ADP + dTDP  (cytosol)
   Genes: ECTW07945_RS17900

42. adenylate kinase (dTTP)
   AMP + dTTP <-> ADP + dTDP  (cytosol)
   Genes: 1005516.3.620_17.peg

43. Nucleoside-Diphosphate Kinase (ATP:dTDP), EC 2.7.4.6
   ATP + dTDP <-> ADP + dTTP  (cytosol)
   Genes: ECTW07945_RS09460

44. Deoxyuridine Phosphorylase, EC 2.4.2.1, 2.4.2.2, 2.4.2.3, 2.4.2.4
   Deoxyuridine + hydrogenphosphate <-> 2-Deoxy-D-ribose 1-phosphate + uracil  (cytosol)
   Genes: ECTW07945_RS24420

45. guanosine-5-triphosphate,3-diphosphate diphosphatase, EC 3.6.1.40
   Guanosine 3-diphosphate 5-triphosphate + Water -> proton + hydrogenphosphate + Guanosine 3,5-bis(diphosphate)  (cytosol)
   Genes: ECTW07945_RS03085

46. guanosine-3,5-bis(diphosphate) 3-diphosphatase, EC 3.1.7.2
   Water + Guanosine 3,5-bis(diphosphate) -> GDP + Diphosphate  (cytosol)
   Genes: ECTW07945_RS03890 or ECTW07945_RS08280

47. Inosine hydrolase, EC 3.2.2.8
   Water + Inosine -> Hypoxanthine + D-ribose  (cytosol)
   Genes: ECTW07945_RS24200 or ECTW07945_RS11415

48. Nucleoside-Diphosphate Kinase (ATP:GDP), EC 2.7.4.6
   ATP + GDP <-> ADP + GTP  (cytosol)
   Genes: ECTW07945_RS09460

49. 5-Nucleotidase (dAMP), EC 3.1.3.5, 3.1.3.89
   dAMP(2-) + Water -> 2-deoxyadenosine + hydrogenphosphate  (cytosol)
   Genes: ECTW07945_RS21940

50. Deoxyadenosine Deaminase, EC 3.5.4.4
   2-deoxyadenosine + Water + proton -> Deoxyinosine + Ammonium  (cytosol)
   Genes: ECTW07945_RS14725

51. 5-Nucleotidase (AMP), EC 3.1.3.5
   AMP + Water -> Adenosine + hydrogenphosphate  (cytosol)
   Genes: ECTW07945_RS21940

52. 5-Nucleotidase (dGMP), EC 3.1.3.5, 3.1.3.89
   dGMP + Water -> Deoxyguanosine + hydrogenphosphate  (cytosol)
   Genes: ECTW07945_RS21940

53. Ribonucleoside-Diphosphate Reductase (ADP), EC 1.17.4.1
   ADP + Reduced thioredoxin -> dADP + Water + Oxidized thioredoxin  (cytosol)
   Genes: ECTW07945_RS11100 or (ECTW07945_RS08810 and ECTW07945_RS08815 and ECTW07945_RS08805) or ECTW07945_RS11105

54. adenylate kinase (dATP)
   AMP + dATP <-> ADP + dADP  (cytosol)
   Genes: 1005516.3.620_17.peg

55. guanylate kinase (GMPdATP), EC 2.7.4.8
   dATP + GMP <-> dADP + GDP  (cytosol)
   Genes: ECTW07945_RS01425 or ECTW07945_RS03900

56. Nucleoside-Diphosphate Kinase (ATP:dADP), EC 2.7.4.6
   ATP + dADP <-> ADP + dATP  (cytosol)
   Genes: ECTW07945_RS09460

57. ATP:AMP Phosphotransferase Ec:2.7.4.11
   ATP + dAMP(2-) <-> ADP + dADP  (cytosol)
   Genes: ECTW07945_RS21970

58. Ribonucleoside-Diphosphate Reductase (GDP), EC 1.17.4.1
   GDP + Reduced thioredoxin -> dGDP + Water + Oxidized thioredoxin  (cytosol)
   Genes: ECTW07945_RS11100 or (ECTW07945_RS08815 and ECTW07945_RS08810 and ECTW07945_RS08805) or ECTW07945_RS11105

59. Ribonucleoside-Diphosphate Reductase (UDP), EC 1.17.4.1
   Reduced thioredoxin + UDP -> dUDP + Water + Oxidized thioredoxin  (cytosol)
   Genes: ECTW07945_RS11100 or (ECTW07945_RS08805 and ECTW07945_RS08810 and ECTW07945_RS08815) or ECTW07945_RS11105

60. ribonucleoside-triphosphate reductase (ATP), EC 1.17.4.2
   ATP + Reduced thioredoxin -> dATP + Water + Oxidized thioredoxin  (cytosol)
   Genes: ECTW07945_RS00745

61. ribonucleoside-triphosphate reductase (GTP), EC 1.17.4.2
   GTP + Reduced thioredoxin -> dGTP + Water + Oxidized thioredoxin  (cytosol)
   Genes: ECTW07945_RS00745

62. Sulfate Adenylyltransferase, EC 2.7.7.4
   ATP + proton + sulfate -> 5-adenylyl sulfate(2-) + Diphosphate  (cytosol)
   Genes: 1005516.3.3484_9.peg or 1005516.3.3485_10.peg

63. Adenylyl-Sulfate Kinase, EC 2.7.1.25
   5-adenylyl sulfate(2-) + ATP -> ADP + proton + Phosphoadenosine phosphosulfate  (cytosol)
   Genes: 1005516.3.3483.peg

64. Thymidine Kinase (ATP:Thymidine), EC 2.7.1.145, 2.7.1.21
   ATP + Thymidine -> ADP + dTMP + proton  (cytosol)
   Genes: ECTW07945_RS16805

65. UMP Kinase, EC 2.7.4.14, 2.7.4.22, 2.7.4.4
   ATP + UMP <-> ADP + UDP  (cytosol)

66. Adenylosuccinate Synthase, EC 6.3.4.4
   L-aspartate + GTP + IMP -> N6-(1,2-Dicarboxyethyl)-AMP + GDP + 2 proton + hydrogenphosphate  (cytosol)
   Genes: 1005516.3.5072.peg

67. ITPcytidine 5-phosphotransferase, EC 2.7.4.14
   Cytidine + ITP(3-) -> CMP + proton + IDP(3-)  (cytosol)
   Genes: ECTW07945_RS19660

68. Nucleoside-Diphosphate Kinase (ATP:IDP), EC 2.7.4.6
   ATP + IDP(3-) <-> ADP + ITP(3-)  (cytosol)
   Genes: ECTW07945_RS09460

69. Guanylate Kinase (GMP:ATP), EC 2.7.4.8
   ATP + GMP <-> ADP + GDP  (cytosol)
   Genes: ECTW07945_RS01425 or ECTW07945_RS03900

70. GMP Reductase, EC 1.7.1.7
   GMP + 2 proton + Nicotinamide adenine dinucleotide phosphate - reduced -> IMP + Nicotinamide adenine dinucleotide phosphate + Ammonium  (cytosol)
   Genes: 1005516.3.220.peg

71. IMP Dehydrogenase, EC 1.1.1.205
   Water + IMP + Nicotinamide adenine dinucleotide -> proton + Nicotinamide adenine dinucleotide - reduced + Xanthosine 5-phosphate  (cytosol)
   Genes: 1005516.3.3249_19.peg

72. GMP Synthase, EC 6.3.5.2
   ATP + L-glutamine + Water + Xanthosine 5-phosphate -> AMP + L-glutamate + GMP + 2 proton + Diphosphate  (cytosol)
   Genes: 1005516.3.3250_17.peg

73. 5-Nucleotidase (GMP), EC 3.1.3.5
   GMP + Water -> Guanosine + hydrogenphosphate  (cytosol)
   Genes: ECTW07945_RS21940

74. Guanosine ribohydrolase, EC 3.2.2.1
   Guanosine + Water -> Guanine + D-ribose  (cytosol)
   Genes: ECTW07945_RS11415 or ECTW07945_RS24200

75. guanosine kinase, EC 2.7.1.73
   ATP + Guanosine -> ADP + GMP + proton  (cytosol)
   Genes: ECTW07945_RS21955

76. 5-Nucleotidase (XMP), EC 3.1.3.5
   Water + Xanthosine 5-phosphate -> hydrogenphosphate + xanthosine  (cytosol)
   Genes: ECTW07945_RS21940

77. Xanthosine hydrolase, EC 3.2.2.8
   Water + xanthosine -> D-ribose + Xanthine  (cytosol)
   Genes: ECTW07945_RS24200 or ECTW07945_RS11415

Genes: ECTW07945_RS00855, ECTW07945_RS03605, 1005516.3.620_17.peg, ECTW07945_RS21970, ECTW07945_RS02935, ECTW07945_RS06910, ECTW07945_RS06980, 1005516.3.3483.peg, 1005516.3.5072.peg, ECTW07945_RS12725, ECTW07945_RS24090, ECTW07945_RS00850, ECTW07945_RS08300, ECTW07945_RS12315, ECTW07945_RS19660, ECTW07945_RS14725, ECTW07945_RS12320, ECTW07945_RS03900, ECTW07945_RS01425, ECTW07945_RS17900, ECTW07945_RS16805, ECTW07945_RS24420, 1005516.3.220.peg, 1005516.3.3250_17.peg, ECTW07945_RS11415, ECTW07945_RS24200, ECTW07945_RS21955, ECTW07945_RS03085, ECTW07945_RS22830, ECTW07945_RS07820, ECTW07945_RS07815, ECTW07945_RS07810, 1005516.3.3249_19.peg, ECTW07945_RS09460, 1005516.3.3260_16.peg, ECTW07945_RS21940, ECTW07945_RS03890, ECTW07945_RS08280, ECTW07945_RS11100, ECTW07945_RS08810, ECTW07945_RS08815, ECTW07945_RS08805, ECTW07945_RS11105, ECTW07945_RS00745, 1005516.3.3484_9.peg, 1005516.3.3485_10.peg, 1005516.3.3567_20.peg